Organism: Haemophilus influenzae PittGG
Category: Metabolite Pathway / Metabolic
Propagated by homology from SMP0002096

Description
The most common pathway for methylglyoxal detoxification is the glyoxalase system, which is composed of two enzymes that together convert methylglyoxal to (R)-lactate in the presence of glutathione. However, in E. coli, a single enzyme, glyoxalase III, catalyzes this conversion in a single step without involvement of glutathione. Activity of glyoxalase III increases at the transition to stationary phase and expression is dependent on RpoS, suggesting that this pathway may be important during stationary phase. (EcoCyc)

Pathway: Methylglyoxal Degradation II (SMP0530754)